A KEGG organism pathway
Organism: Klebsiella pneumoniae subsp. pneumoniae ATCC 43816 KPPR1 (Prokaryotes > Bacteria > Enterobacteria > Klebsiella) (part 3 of 3)
Genes are placed on KEGG's reference pathway by orthology. The organism may not use every step.

## Further reactions
- Ethanol <=> Acetaldehyde. Ethanol + NADP+ <=> Acetaldehyde + NADPH + H+ (R00746, EC 1.1.1.2). Catalysed by alcohol/geraniol dehydrogenase (NADP+): VK055_2769; alcohol dehydrogenase (NADP+): VK055_3441.
- Ethanol <=> Acetaldehyde. Ethanol + NAD+ <=> Acetaldehyde + NADH + H+ (R00754, EC 1.1.1.1). Catalysed by alcohol dehydrogenase: VK055_0781, fucO2 (VK055_3271); S-(hydroxymethyl)glutathione dehydrogenase / alcohol dehydrogenase: VK055_0526; alcohol dehydrogenase: VK055_4724; acetaldehyde dehydrogenase / alcohol dehydrogenase: adhE; alcohol dehydrogenase, propanol-preferring: VK055_0631.
- D-Fructose 1-phosphate <=> Glycerone phosphate. D-Fructose 1-phosphate <=> Glycerone phosphate + D-Glyceraldehyde (R02568, EC 4.1.2.13). Catalysed by fructose-bisphosphate aldolase, class II: fba, fbaA; fructose-bisphosphate aldolase, class I: VK055_4977.
- D-Glucose 1-phosphate <=> alpha-D-Glucose. D-Glucose 1-phosphate + H2O <=> alpha-D-Glucose + Orthophosphate (R00947, EC 3.1.3.10). Catalysed by glucose-1-phosphatase: VK055_1450; glucose-1-phosphatase: yihX (VK055_3292).
- alpha-D-Glucose <=> beta-D-Glucose (R01602, EC 5.1.3.3). Catalysed by aldose 1-epimerase: galM (VK055_1766).
- D-Glucono-1,5-lactone <=> D-Gluconic acid. D-Glucono-1,5-lactone + H2O <=> D-Gluconic acid (R01519, EC 3.1.1.17). Catalysed by gluconolactonase: VK055_3487.
- beta-D-Glucose <=> beta-D-Glucose 6-phosphate. ATP + beta-D-Glucose <=> ADP + beta-D-Glucose 6-phosphate (R01600, EC 2.7.1.2). Catalysed by glucokinase: glk (VK055_4774).
- alpha-D-Glucose <=> alpha-D-Glucose 6-phosphate. ATP + alpha-D-Glucose <=> ADP + alpha-D-Glucose 6-phosphate (R01786, EC 2.7.1.2). Catalysed by glucokinase: glk.
- D-Glucose 1-phosphate <=> alpha-D-Glucose 6-phosphate (R00959, EC 5.4.2.2). Catalysed by phosphoglucomutase: pgm (VK055_1820).
- Butanal <=> Butanoyl-CoA. Butanal + CoA + NAD+ <=> Butanoyl-CoA + NADH + H+ (R01172, EC 1.2.1.10). Catalysed by acetaldehyde dehydrogenase / alcohol dehydrogenase: adhE; acetaldehyde dehydrogenase: VK055_0343.
- myo-Inositol <=> 2,4,6/3,5-Pentahydroxycyclohexanone. myo-Inositol + NAD+ <=> 2,4,6/3,5-Pentahydroxycyclohexanone + NADH + H+ (R01183, EC 1.1.1.18). Catalysed by myo-inositol 2-dehydrogenase / D-chiro-inositol 1-dehydrogenase: VK055_2044, iolG (VK055_2777).
- 2,4,6/3,5-Pentahydroxycyclohexanone <=> 3D-3,5/4-Trihydroxycyclohexane-1,2-dione. 2,4,6/3,5-Pentahydroxycyclohexanone <=> 3D-3,5/4-Trihydroxycyclohexane-1,2-dione + H2O (R02782, EC 4.2.1.44). Catalysed by inosose dehydratase: VK055_0694, VK055_2047, iolE (VK055_2775).
- 3D-3,5/4-Trihydroxycyclohexane-1,2-dione <=> 5-Deoxy-D-glucuronate. 3D-3,5/4-Trihydroxycyclohexane-1,2-dione + H2O <=> 5-Deoxy-D-glucuronate (R08603, EC 3.7.1.22). Catalysed by 3D-(3,5/4)-trihydroxycyclohexane-1,2-dione acylhydrolase (decyclizing): iolD (VK055_2778).
- 5-Deoxy-D-glucuronate <=> 2-Deoxy-5-keto-D-gluconic acid (R08503, EC 5.3.1.30). Catalysed by 5-deoxy-glucuronate isomerase: VK055_2787.
- 2-Deoxy-5-keto-D-gluconic acid <=> 2-Deoxy-5-keto-D-gluconic acid 6-phosphate. 2-Deoxy-5-keto-D-gluconic acid + ATP <=> 2-Deoxy-5-keto-D-gluconic acid 6-phosphate + ADP (R05661, EC 2.7.1.92). Catalysed by 5-dehydro-2-deoxygluconokinase: VK055_2780.
- Benzoyl phosphate <=> Benzoate. Benzoyl phosphate + H2O <=> Benzoate + Orthophosphate (R01421, EC 3.6.1.7). Catalysed by acylphosphatase: acyP (VK055_1487).
- D-Glucuronate <=> D-Fructuronate (R01482, EC 5.3.1.12). Catalysed by glucuronate isomerase: uxaC.
- Pyridoxine <=> Pyridoxal. Pyridoxine + NADP+ <=> Pyridoxal + NADPH + H+ (R01708, EC 1.1.1.65). Catalysed by pyridoxine 4-dehydrogenase: VK055_4250.
- Pyridoxamine <=> Pyridoxal. Pyridoxamine + H2O + Oxygen <=> Pyridoxal + Ammonia + Hydrogen peroxide (R01710, EC 1.4.3.5). Catalysed by pyridoxamine 5'-phosphate oxidase: pdxH (VK055_0501).
- Pyridoxine <=> Pyridoxal. Pyridoxine + Oxygen <=> Pyridoxal + Hydrogen peroxide (R01711, EC 1.4.3.5). Catalysed by pyridoxamine 5'-phosphate oxidase: pdxH.
- L-Homoserine <=> O-Phospho-L-homoserine. ATP + L-Homoserine <=> ADP + O-Phospho-L-homoserine (R01771, EC 2.7.1.39). Catalysed by homoserine kinase: thrB (VK055_2571).
- O-Phospho-L-homoserine <=> L-Threonine. O-Phospho-L-homoserine + H2O <=> L-Threonine + Orthophosphate (R01466, EC 4.2.3.1). Catalysed by threonine synthase: thrC (VK055_2570).
- L-Threonine <=> Glycine. L-Threonine <=> Glycine + Acetaldehyde (R00751, EC 4.1.2.48). Catalysed by threonine aldolase: VK055_1584.
- L-Homoserine <=> L-Aspartate 4-semialdehyde. L-Homoserine + NAD+ <=> L-Aspartate 4-semialdehyde + NADH + H+ (R01773, EC 1.1.1.3). Catalysed by bifunctional aspartokinase / homoserine dehydrogenase 1: thrA; bifunctional aspartokinase / homoserine dehydrogenase 2: metL.
- L-Homoserine <=> L-Aspartate 4-semialdehyde. L-Homoserine + NADP+ <=> L-Aspartate 4-semialdehyde + NADPH + H+ (R01775, EC 1.1.1.3). Catalysed by bifunctional aspartokinase / homoserine dehydrogenase 1: thrA; bifunctional aspartokinase / homoserine dehydrogenase 2: metL.
- L-Homoserine <=> O-Succinyl-L-homoserine. Succinyl-CoA + L-Homoserine <=> CoA + O-Succinyl-L-homoserine (R01777, EC 2.3.1.46). Catalysed by homoserine O-succinyltransferase/O-acetyltransferase: metA (VK055_3080).
- Pectin <=> Pectate. Pectin + n H2O <=> n Methanol + Pectate (R02362, EC 3.1.1.11). Catalysed by pectinesterase: pemB (VK055_1740).
- 4-(4-Deoxy-alpha-D-gluc-4-enuronosyl)-D-galacturonate <=> 5-Dehydro-4-deoxy-D-glucuronate. 4-(4-Deoxy-alpha-D-gluc-4-enuronosyl)-D-galacturonate <=> 2 5-Dehydro-4-deoxy-D-glucuronate (R04382, EC 4.2.2.6). Catalysed by oligogalacturonide lyase: VK055_4256.
- L-Rhamnose <=> L-Rhamnulose (R02437, EC 5.3.1.14). Catalysed by L-rhamnose isomerase: rhaA (VK055_3265).
- L-Rhamnulose <=> L-Rhamnulose 1-phosphate. ATP + L-Rhamnulose <=> ADP + L-Rhamnulose 1-phosphate (R03014, EC 2.7.1.5). Catalysed by rhamnulokinase: rhaB (VK055_3264).
- L-Rhamnulose 1-phosphate <=> (S)-Lactaldehyde + Glycerone phosphate. L-Rhamnulose 1-phosphate <=> Glycerone phosphate + (S)-Lactaldehyde (R02263, EC 4.1.2.19). Catalysed by rhamnulose-1-phosphate aldolase: rhaD (VK055_3266).
- (S)-Lactaldehyde <=> (S)-Lactate. (S)-Lactaldehyde + NAD+ + H2O <=> (S)-Lactate + NADH + H+ (R01446, EC 1.2.1.22). Catalysed by lactaldehyde dehydrogenase / glycolaldehyde dehydrogenase: VK055_1007.
- (S)-Lactate <=> Pyruvate. (S)-Lactate + NAD+ <=> Pyruvate + NADH + H+ (R00703, EC 1.1.1.27). Catalysed by L-lactate dehydrogenase: VK055_0858.
- L-Rhamnonate <=> 2-Dehydro-3-deoxy-L-rhamnonate. L-Rhamnonate <=> 2-Dehydro-3-deoxy-L-rhamnonate + H2O (R03774, EC 4.2.1.90). Catalysed by L-rhamnonate dehydratase: rhmD (VK055_4863).
- 2-Dehydro-3-deoxy-L-rhamnonate <=> (S)-Lactaldehyde. 2-Dehydro-3-deoxy-L-rhamnonate <=> (S)-Lactaldehyde + Pyruvate (R02261, EC 4.1.2.53). Catalysed by 2-dehydro-3-deoxy-L-rhamnonate aldolase: VK055_4865.
- D-Mannonate <=> D-Fructuronate. D-Mannonate + NAD+ <=> D-Fructuronate + NADH + H+ (R02454, EC 1.1.1.57). Catalysed by fructuronate reductase: VK055_0913.
- epsilon-Caprolactone <=> 6-Hydroxyhexanoic acid. epsilon-Caprolactone + H2O <=> 6-Hydroxyhexanoic acid (R03751, EC 3.1.1.17). Catalysed by gluconolactonase: VK055_3487.
- 4-Hydroxyphenylacetate <=> 3,4-Dihydroxyphenylacetate. 4-Hydroxyphenylacetate + Oxygen + NADH + H+ <=> 3,4-Dihydroxyphenylacetate + NAD+ + H2O (R02698, EC 1.14.14.9). Catalysed by 4-hydroxyphenylacetate 3-monooxygenase: hpaB (VK055_2659); flavin reductase (NADH): hpaC (VK055_2660).
- N-Succinyl-LL-2,6-diaminoheptanedioate <=> LL-2,6-Diaminoheptanedioate. N-Succinyl-LL-2,6-diaminoheptanedioate + H2O <=> Succinate + LL-2,6-Diaminoheptanedioate (R02734, EC 3.5.1.18). Catalysed by succinyl-diaminopimelate desuccinylase: VK055_0761, dapE (VK055_4706).
- LL-2,6-Diaminoheptanedioate <=> meso-2,6-Diaminoheptanedioate (R02735, EC 5.1.1.7). Catalysed by diaminopimelate epimerase: dapF (VK055_3167).
- meso-2,6-Diaminoheptanedioate <=> L-Lysine. meso-2,6-Diaminoheptanedioate <=> L-Lysine + CO2 (R00451, EC 4.1.1.20). Catalysed by diaminopimelate decarboxylase: lysA (VK055_4273).
- Oxamate + Carbamoyl phosphate <=> Oxalureate. Carbamoyl phosphate + Oxamate <=> Orthophosphate + Oxalureate (R02937, EC 2.1.3.5). Catalysed by oxamate carbamoyltransferase: VK055_0719.
- L-Fucose <=> L-Fuculose (R03163, EC 5.3.1.25, 5.3.1.3). Catalysed by L-fucose/D-arabinose isomerase: fucI (VK055_4358).
- L-Fuculose <=> L-Fuculose 1-phosphate. ATP + L-Fuculose <=> ADP + L-Fuculose 1-phosphate (R03241, EC 2.7.1.51). Catalysed by L-fuculokinase: fucK (VK055_4357).
- L-Fuculose 1-phosphate <=> (S)-Lactaldehyde + Glycerone phosphate. L-Fuculose 1-phosphate <=> Glycerone phosphate + (S)-Lactaldehyde (R02262, EC 4.1.2.17). Catalysed by L-fuculose-phosphate aldolase: fucA (VK055_4360).
- D-Fructose <=> D-Fructose 1-phosphate. Protein N(pi)-phospho-L-histidine + D-Fructose <=> Protein histidine + D-Fructose 1-phosphate (R03232, EC 2.7.1.202). Catalysed by fructose PTS system EIIA component: fruA (VK055_0751); fructose PTS system EIIB component: frwB (VK055_0752); fructose PTS system EIIBC or EIIC component: VK055_0753, VK055_4924.
- 2-Carboxy-2,5-dihydro-5-oxofuran-2-acetate <=> 3-Carboxy-cis,cis-muconate (R03307, EC 5.5.1.2). Catalysed by 3-carboxy-cis,cis-muconate cycloisomerase: pcaB (VK055_0962).
- 2-Carboxy-2,5-dihydro-5-oxofuran-2-acetate <=> 2-Oxo-2,3-dihydrofuran-5-acetate. 2-Carboxy-2,5-dihydro-5-oxofuran-2-acetate <=> 2-Oxo-2,3-dihydrofuran-5-acetate + CO2 (R03470, EC 4.1.1.44). Catalysed by 4-carboxymuconolactone decarboxylase: VK055_0844, pcaC (VK055_0960), VK055_3239, VK055_4208.
- D-Allose 6-phosphate <=> D-Allulose 6-phosphate (R09030, EC 5.3.1.6). Catalysed by ribose 5-phosphate isomerase B: rpiB.
- D-Allulose 6-phosphate <=> D-Fructose 6-phosphate (R09031, EC 5.1.3.-). Catalysed by D-allulose-6-phosphate 3-epimerase: alsE (VK055_0750).
- Geraniol <=> Geranial. Geraniol + NADP+ <=> Geranial + NADPH + H+ (R03581, EC 1.1.1.183). Catalysed by alcohol/geraniol dehydrogenase (NADP+): VK055_2769.
- 7-Methyl-3-oxo-6-octenoyl-CoA <=> 5-Methylhex-4-enoyl-CoA + Acetyl-CoA. 7-Methyl-3-oxo-6-octenoyl-CoA + CoA <=> 5-Methylhex-4-enoyl-CoA + Acetyl-CoA (R08091, EC 2.3.1.16). Catalysed by acetyl-CoA acyltransferase: fadA, fadI.
- (2E)-5-Methylhexa-2,4-dienoyl-CoA <=> 3-Hydroxy-5-methylhex-4-enoyl-CoA. (2E)-5-Methylhexa-2,4-dienoyl-CoA + H2O <=> 3-Hydroxy-5-methylhex-4-enoyl-CoA (R08093, EC 4.2.1.17). Catalysed by enoyl-CoA hydratase: VK055_1036; 3-hydroxyacyl-CoA dehydrogenase / enoyl-CoA hydratase / 3-hydroxybutyryl-CoA epimerase: fadJ; 3-hydroxyacyl-CoA dehydrogenase / enoyl-CoA hydratase / 3-hydroxybutyryl-CoA epimerase / enoyl-CoA isomerase: fadB.
- 3-Hydroxy-5-methylhex-4-enoyl-CoA <=> 5-Methyl-3-oxo-4-hexenoyl-CoA. 3-Hydroxy-5-methylhex-4-enoyl-CoA + NAD+ <=> 5-Methyl-3-oxo-4-hexenoyl-CoA + NADH + H+ (R08094, EC 1.1.1.35). Catalysed by 3-hydroxyacyl-CoA dehydrogenase / enoyl-CoA hydratase / 3-hydroxybutyryl-CoA epimerase: fadJ; 3-hydroxyacyl-CoA dehydrogenase / enoyl-CoA hydratase / 3-hydroxybutyryl-CoA epimerase / enoyl-CoA isomerase: fadB.
- 5-Methyl-3-oxo-4-hexenoyl-CoA <=> 3-Methylcrotonyl-CoA. 5-Methyl-3-oxo-4-hexenoyl-CoA + CoA <=> 3-Methylcrotonyl-CoA + Acetyl-CoA (R08095, EC 2.3.1.16). Catalysed by acetyl-CoA acyltransferase: fadA, fadI.
- 2-Aminoethylphosphonate <=> Phosphonoacetaldehyde. 2-Aminoethylphosphonate + Pyruvate <=> Phosphonoacetaldehyde + L-Alanine (R04152, EC 2.6.1.37). Catalysed by 2-aminoethylphosphonate-pyruvate transaminase: phnW (VK055_3402).
- O-Phospho-L-serine <=> 3-Phosphonooxypyruvate. O-Phospho-L-serine + 2-Oxoglutarate <=> 3-Phosphonooxypyruvate + L-Glutamate (R04173, EC 2.6.1.52). Catalysed by phosphoserine aminotransferase: serC (VK055_1549).
- 2,3,4,5-Tetrahydrodipicolinate <=> (2S,4S)-4-Hydroxy-2,3,4,5-tetrahydrodipicolinate. 2,3,4,5-Tetrahydrodipicolinate + NAD+ + H2O <=> (2S,4S)-4-Hydroxy-2,3,4,5-tetrahydrodipicolinate + NADH + H+ (R04198, EC 1.17.1.8). Catalysed by 4-hydroxy-tetrahydrodipicolinate reductase: dapB (VK055_2536).
- 2,3,4,5-Tetrahydrodipicolinate <=> (2S,4S)-4-Hydroxy-2,3,4,5-tetrahydrodipicolinate. 2,3,4,5-Tetrahydrodipicolinate + NADP+ + H2O <=> (2S,4S)-4-Hydroxy-2,3,4,5-tetrahydrodipicolinate + NADPH + H+ (R04199, EC 1.17.1.8). Catalysed by 4-hydroxy-tetrahydrodipicolinate reductase: dapB.
- 3-Chloro-cis,cis-muconate <=> Protoanemonin. 3-Chloro-cis,cis-muconate <=> Protoanemonin + Hydrochloric acid + CO2 (R05390, EC 5.5.1.1). Catalysed by muconate cycloisomerase: catB.
- Protoanemonin <=> cis-Acetylacrylate. Protoanemonin + H2O <=> cis-Acetylacrylate (R05510, EC 3.1.1.45). Catalysed by carboxymethylenebutenolidase: VK055_3150.
- 2,3,4,5-Tetrahydrodipicolinate <=> N-Succinyl-2-L-amino-6-oxoheptanedioate. Succinyl-CoA + 2,3,4,5-Tetrahydrodipicolinate + H2O <=> CoA + N-Succinyl-2-L-amino-6-oxoheptanedioate (R04365, EC 2.3.1.117). Catalysed by 2,3,4,5-tetrahydropyridine-2,6-dicarboxylate N-succinyltransferase: dapD (VK055_2386).
- N-Succinyl-LL-2,6-diaminoheptanedioate <=> N-Succinyl-2-L-amino-6-oxoheptanedioate. N-Succinyl-LL-2,6-diaminoheptanedioate + 2-Oxoglutarate <=> N-Succinyl-2-L-amino-6-oxoheptanedioate + L-Glutamate (R04475, EC 2.6.1.17). Catalysed by acetylornithine/N-succinyldiaminopimelate aminotransferase: VK055_3730.
- (1E,3E)-4-Hydroxybuta-1,3-diene-1,2,4-tricarboxylate <=> (1E)-4-Oxobut-1-ene-1,2,4-tricarboxylate. (1E)-4-Oxobut-1-ene-1,2,4-tricarboxylate <=> (1E,3E)-4-Hydroxybuta-1,3-diene-1,2,4-tricarboxylate (R07839, EC 5.3.2.8). Catalysed by 4-oxalomesaconate tautomerase: VK055_3418.
- cis-4-Carboxymethylenebut-2-en-4-olide <=> 2-Maleylacetate. cis-4-Carboxymethylenebut-2-en-4-olide + H2O <=> 2-Maleylacetate (R03893, EC 3.1.1.45). Catalysed by carboxymethylenebutenolidase: VK055_3150.
- 4-Methylmuconolactone <=> 3-Methyl-cis,cis-hexadienedioate (R05300, EC 5.5.1.1). Catalysed by muconate cycloisomerase: catB.
- trans-3-Chloro-2-propene-1-ol <=> trans-3-Chloroallyl aldehyde. trans-3-Chloro-2-propene-1-ol + NAD+ <=> trans-3-Chloroallyl aldehyde + NADH + H+ (R05233, EC 1.1.1.1). Catalysed by alcohol dehydrogenase: VK055_0781, fucO2; S-(hydroxymethyl)glutathione dehydrogenase / alcohol dehydrogenase: VK055_0526; acetaldehyde dehydrogenase / alcohol dehydrogenase: adhE; alcohol dehydrogenase, propanol-preferring: VK055_0631.
- cis-3-Chloro-2-propene-1-ol <=> cis-3-Chloroallyl aldehyde. cis-3-Chloro-2-propene-1-ol + NAD+ <=> cis-3-Chloroallyl aldehyde + NADH + H+ (R05234, EC 1.1.1.1). Catalysed by alcohol dehydrogenase: VK055_0781, fucO2; S-(hydroxymethyl)glutathione dehydrogenase / alcohol dehydrogenase: VK055_0526; acetaldehyde dehydrogenase / alcohol dehydrogenase: adhE; alcohol dehydrogenase, propanol-preferring: VK055_0631.
- Phenylacetaldehyde <=> Phenylacetic acid. Phenylacetaldehyde + NAD+ + H2O <=> Phenylacetic acid + NADH + H+ (R02536, EC 1.2.1.39). Catalysed by phenylacetaldehyde dehydrogenase: VK055_1046, VK055_2005.
- Benzoylacetyl-CoA <=> Benzoyl-CoA. Benzoylacetyl-CoA + CoA <=> Benzoyl-CoA + Acetyl-CoA (R05506, EC 2.3.1.16). Catalysed by acetyl-CoA acyltransferase: fadA, fadI.
- 3-(2,3-Dihydroxyphenyl)propanoate <=> 2-Hydroxy-6-oxonona-2,4-diene-1,9-dioate. 3-(2,3-Dihydroxyphenyl)propanoate + Oxygen <=> 2-Hydroxy-6-oxonona-2,4-diene-1,9-dioate (R04376, EC 1.13.11.16). Catalysed by 2,3-dihydroxyphenylpropionate 1,2-dioxygenase: mhpB.
- 3-(3-Hydroxyphenyl)propanoic acid <=> 3-(2,3-Dihydroxyphenyl)propanoate. 3-(3-Hydroxyphenyl)propanoic acid + Oxygen + NADH + H+ <=> 3-(2,3-Dihydroxyphenyl)propanoate + H2O + NAD+ (R06786, EC 1.14.13.127). Catalysed by 3-(3-hydroxy-phenyl)propionate hydroxylase: mhpA.
- Phenylpropanoate <=> cis-3-(Carboxy-ethyl)-3,5-cyclo-hexadiene-1,2-diol. Phenylpropanoate + Oxygen + NADH + H+ <=> cis-3-(Carboxy-ethyl)-3,5-cyclo-hexadiene-1,2-diol + NAD+ (R06782, EC 1.14.12.19). Catalysed by 3-phenylpropionate/trans-cinnamate dioxygenase ferredoxin reductase component: VK055_4115.
- 4-Chlorocatechol <=> 3-Chloro-cis,cis-muconate. 4-Chlorocatechol + Oxygen <=> 3-Chloro-cis,cis-muconate (R04258, EC 1.13.11.1). Catalysed by catechol 1,2-dioxygenase: catA.
- Lactoyl-CoA <=> (S)-Lactate. Lactoyl-CoA + Acetate <=> (S)-Lactate + Acetyl-CoA (R05508, EC 2.8.3.1). Catalysed by propionate CoA-transferase: VK055_0787.
- cis-2-Chloro-4-carboxymethylenebut-2-en-1,4-olide <=> 2-Chloromaleylacetate. cis-2-Chloro-4-carboxymethylenebut-2-en-1,4-olide + H2O <=> 2-Chloromaleylacetate (R05511, EC 3.1.1.45). Catalysed by carboxymethylenebutenolidase: VK055_3150.
- trans-4-Carboxymethylenebut-2-en-4-olide <=> 2-Maleylacetate. trans-4-Carboxymethylenebut-2-en-4-olide + H2O <=> 2-Maleylacetate (R06838, EC 3.1.1.45). Catalysed by carboxymethylenebutenolidase: VK055_3150.
- D-Mannonate <=> 2-Dehydro-3-deoxy-D-gluconate. D-Mannonate <=> 2-Dehydro-3-deoxy-D-gluconate + H2O (R05606, EC 4.2.1.8). Catalysed by mannonate dehydratase: uxuA (VK055_3857), uxuA2 (VK055_4917).
- 2,5-Dichloro-carboxymethylenebut-2-en-4-olide <=> 2,5-Dichloro-4-oxohex-2-enedioate. 2,5-Dichloro-carboxymethylenebut-2-en-4-olide + H2O <=> 2,5-Dichloro-4-oxohex-2-enedioate (R06835, EC 3.1.1.45). Catalysed by carboxymethylenebutenolidase: VK055_3150.
- 1-Hydroxymethylnaphthalene <=> 1-Naphthaldehyde. 1-Hydroxymethylnaphthalene + NAD+ <=> 1-Naphthaldehyde + NADH + H+ (R06917, EC 1.1.1.1). Catalysed by alcohol dehydrogenase: VK055_0781, fucO2; S-(hydroxymethyl)glutathione dehydrogenase / alcohol dehydrogenase: VK055_0526; acetaldehyde dehydrogenase / alcohol dehydrogenase: adhE; alcohol dehydrogenase, propanol-preferring: VK055_0631.
- (2-Naphthyl)methanol <=> 2-Naphthaldehyde. (2-Naphthyl)methanol + NAD+ <=> 2-Naphthaldehyde + NADH + H+ (R06927, EC 1.1.1.1). Catalysed by alcohol dehydrogenase: VK055_0781, fucO2; S-(hydroxymethyl)glutathione dehydrogenase / alcohol dehydrogenase: VK055_0526; acetaldehyde dehydrogenase / alcohol dehydrogenase: adhE; alcohol dehydrogenase, propanol-preferring: VK055_0631.
- 3-Hydroxy-5-oxohexanoate <=> 3-Hydroxy-5-oxohexanoyl-CoA. 3-Hydroxy-5-oxohexanoate + Acetyl-CoA <=> 3-Hydroxy-5-oxohexanoyl-CoA + Acetate (R07832, EC 2.8.3.8). Catalysed by acetate CoA/acetoacetate CoA-transferase alpha subunit: ctfA (VK055_4880); acetate CoA/acetoacetate CoA-transferase beta subunit: atoA (VK055_4879).
- Trinitrotoluene <=> 4-Hydroxylamino-2,6-dinitrotoluene. Trinitrotoluene + 2 NADPH + 2 H+ <=> 4-Hydroxylamino-2,6-dinitrotoluene + 2 NADP+ + H2O (R08014, EC 1.-.-.-). Catalysed by nitroreductase: frp (VK055_1607); nitroreductase / dihydropteridine reductase: nfnB (VK055_1987); N-ethylmaleimide reductase: onr (VK055_0488).
- Trinitrotoluene <=> 4-Hydroxylamino-2,6-dinitrotoluene. Trinitrotoluene + 2 NADH + 2 H+ <=> 4-Hydroxylamino-2,6-dinitrotoluene + 2 NAD+ + H2O (R08017, EC 1.-.-.-). Catalysed by nitroreductase: frp; nitroreductase / dihydropteridine reductase: nfnB; N-ethylmaleimide reductase: onr.
- Trinitrotoluene <=> 2-Hydroxylamino-4,6-dinitrotoluene. Trinitrotoluene + 2 NADH + 2 H+ <=> 2-Hydroxylamino-4,6-dinitrotoluene + 2 NAD+ + H2O (R08042, EC 1.-.-.-). Catalysed by nitroreductase: frp; nitroreductase / dihydropteridine reductase: nfnB; N-ethylmaleimide reductase: onr.
- Nerol <=> cis-Citral. Nerol + NADP+ <=> cis-Citral + NADPH + H+ (R08083, EC 1.1.1.183). Catalysed by alcohol/geraniol dehydrogenase (NADP+): VK055_2769.
- 2-Fluorobenzoate <=> 2-Fluorocyclohexadiene-cis,cis-1,2-diol-1-carboxylate. 2-Fluorobenzoate + NADH + H+ + Oxygen <=> 2-Fluorocyclohexadiene-cis,cis-1,2-diol-1-carboxylate + NAD+ (R08100, EC 1.14.12.10). Catalysed by benzoate/toluate 1,2-dioxygenase subunit alpha: cbdA; benzoate/toluate 1,2-dioxygenase subunit beta: benB; benzoate/toluate 1,2-dioxygenase reductase component: benC.
- 2-Fluorobenzoate <=> 6-Fluorocyclohexadiene-cis,cis-1,2-diol-1-carboxylate. 2-Fluorobenzoate + NADH + H+ + Oxygen <=> 6-Fluorocyclohexadiene-cis,cis-1,2-diol-1-carboxylate + NAD+ (R08101, EC 1.14.12.10). Catalysed by benzoate/toluate 1,2-dioxygenase subunit alpha: cbdA; benzoate/toluate 1,2-dioxygenase subunit beta: benB; benzoate/toluate 1,2-dioxygenase reductase component: benC.
- 3-Fluorocatechol <=> 2-Fluoro-cis,cis-muconate. 3-Fluorocatechol + Oxygen <=> 2-Fluoro-cis,cis-muconate (R08114, EC 1.13.11.1). Catalysed by catechol 1,2-dioxygenase: catA.
- 5-Fluoromuconolactone <=> 2-Maleylacetate. 5-Fluoromuconolactone + H2O <=> 2-Maleylacetate + Hydrofluoric acid (R08120, EC 3.1.1.45). Catalysed by carboxymethylenebutenolidase: VK055_3150.
- 4-Fluorocatechol <=> 3-Fluoro-cis,cis-muconate. 4-Fluorocatechol + Oxygen <=> 3-Fluoro-cis,cis-muconate (R08115, EC 1.13.11.1). Catalysed by catechol 1,2-dioxygenase: catA.
- 3-Fluoro-cis,cis-muconate <=> 4-Fluoromuconolactone (R08116, EC 5.5.1.1). Catalysed by muconate cycloisomerase: catB.
- 4-Fluoromuconolactone <=> 2-Maleylacetate. 4-Fluoromuconolactone + H2O <=> 2-Maleylacetate + Hydrofluoric acid (R08121, EC 3.1.1.45). Catalysed by carboxymethylenebutenolidase: VK055_3150.
- 3-Fluorobenzoate <=> 3-Fluorocyclohexadiene-cis,cis-1,2-diol-1-carboxylate. 3-Fluorobenzoate + NADH + Oxygen + H+ <=> 3-Fluorocyclohexadiene-cis,cis-1,2-diol-1-carboxylate + NAD+ (R08108, EC 1.14.12.10). Catalysed by benzoate/toluate 1,2-dioxygenase subunit alpha: cbdA; benzoate/toluate 1,2-dioxygenase subunit beta: benB; benzoate/toluate 1,2-dioxygenase reductase component: benC.
- 3-Fluorocyclohexadiene-cis,cis-1,2-diol-1-carboxylate <=> 3-Fluorocatechol. 3-Fluorocyclohexadiene-cis,cis-1,2-diol-1-carboxylate + NAD+ <=> 3-Fluorocatechol + NADH + CO2 + H+ (R08111, EC 1.3.1.25). Catalysed by dihydroxycyclohexadiene carboxylate dehydrogenase: VK055_0615.
- 3-Fluorobenzoate <=> 5-Fluorocyclohexadiene-cis,cis-1,2-diol-1-carboxylate. 3-Fluorobenzoate + NADH + H+ + Oxygen <=> 5-Fluorocyclohexadiene-cis,cis-1,2-diol-1-carboxylate + NAD+ (R08109, EC 1.14.12.10). Catalysed by benzoate/toluate 1,2-dioxygenase subunit alpha: cbdA; benzoate/toluate 1,2-dioxygenase subunit beta: benB; benzoate/toluate 1,2-dioxygenase reductase component: benC.
- 5-Fluorocyclohexadiene-cis,cis-1,2-diol-1-carboxylate <=> 4-Fluorocatechol. 5-Fluorocyclohexadiene-cis,cis-1,2-diol-1-carboxylate + NAD+ <=> 4-Fluorocatechol + NADH + CO2 + H+ (R08112, EC 1.3.1.25). Catalysed by dihydroxycyclohexadiene carboxylate dehydrogenase: VK055_0615.
- 4-Fluorobenzoate <=> 4-Fluorocyclohexadiene-cis,cis-1,2-diol-1-carboxylate. 4-Fluorobenzoate + NADH + H+ + Oxygen <=> 4-Fluorocyclohexadiene-cis,cis-1,2-diol-1-carboxylate + NAD+ (R08110, EC 1.14.12.10). Catalysed by benzoate/toluate 1,2-dioxygenase subunit alpha: cbdA; benzoate/toluate 1,2-dioxygenase subunit beta: benB; benzoate/toluate 1,2-dioxygenase reductase component: benC.
- 4-Fluorocyclohexadiene-cis,cis-1,2-diol-1-carboxylate <=> 4-Fluorocatechol. 4-Fluorocyclohexadiene-cis,cis-1,2-diol-1-carboxylate + NAD+ <=> 4-Fluorocatechol + NADH + CO2 + H+ (R08113, EC 1.3.1.25). Catalysed by dihydroxycyclohexadiene carboxylate dehydrogenase: VK055_0615.
- Tetrachlorocatechol <=> Tetrachloro-cis,cis-muconate. Tetrachlorocatechol + Oxygen <=> Tetrachloro-cis,cis-muconate (R09134, EC 1.13.11.1). Catalysed by catechol 1,2-dioxygenase: catA.
- 2,3,5-Trichlorodienelactone <=> 2,3,5-Trichloromaleylacetate. 2,3,5-Trichlorodienelactone + H2O <=> 2,3,5-Trichloromaleylacetate (R09136, EC 3.1.1.45). Catalysed by carboxymethylenebutenolidase: VK055_3150.
- 3-Chloro-2-methyldienelactone <=> 3-Chloro-2-methylmaleylacetate. 3-Chloro-2-methyldienelactone + H2O <=> 3-Chloro-2-methylmaleylacetate (R09220, EC 3.1.1.45). Catalysed by carboxymethylenebutenolidase: VK055_3150.
- 2-Chloro-5-methyl-cis-dienelactone <=> 2-Chloro-5-methylmaleylacetate. 2-Chloro-5-methyl-cis-dienelactone + H2O <=> 2-Chloro-5-methylmaleylacetate (R09222, EC 3.1.1.45). Catalysed by carboxymethylenebutenolidase: VK055_3150.
- Gallate <=> 1,2,3-Trihydroxybenzene. Gallate <=> 1,2,3-Trihydroxybenzene + CO2 (R03247, EC 4.1.1.59). Catalysed by gallate decarboxylase subunit C: VK055_1301, VK055_4168.
- Gallate <=> (1E)-4-Oxobut-1-ene-1,2,4-tricarboxylate. Gallate + Oxygen <=> (1E)-4-Oxobut-1-ene-1,2,4-tricarboxylate (R09565, EC 1.13.11.57). Catalysed by gallate dioxygenase: VK055_3415.
- Ethanol <=> Acetaldehyde. Ethanol + Ubiquinone <=> Acetaldehyde + Ubiquinol (R09479, EC 1.1.5.5). Catalysed by alcohol dehydrogenase (quinone), cytochrome c subunit: VK055_0392.
- 1D-chiro-Inositol <=> 1-Keto-D-chiro-inositol. 1D-chiro-Inositol + NAD+ <=> 1-Keto-D-chiro-inositol + NADH + H+ (R09951, EC 1.1.1.369). Catalysed by myo-inositol 2-dehydrogenase / D-chiro-inositol 1-dehydrogenase: VK055_2044, iolG.
- 1-Keto-D-chiro-inositol <=> 2,4,6/3,5-Pentahydroxycyclohexanone (R09952, EC 5.3.99.11). Catalysed by 2-keto-myo-inositol isomerase: VK055_2789.
- Methanesulfonic acid <=> Sulfite. Methanesulfonic acid + Reduced FMN + Oxygen <=> FMN + Sulfite + H2O + Formaldehyde (R10206, EC 1.14.14.34, 1.14.14.5). Catalysed by FMN reductase: ssuE (VK055_1514); alkanesulfonate monooxygenase: VK055_0350, ssuD (VK055_1516), ssuD2 (VK055_4365).
- 2,6-Dihydroxybenzoate <=> Resorcinol. 2,6-Dihydroxybenzoate <=> Resorcinol + CO2 (R11353, EC 4.1.1.103). Catalysed by gamma-resorcylate decarboxylase: VK055_3197.
- Oxamate <=> Ammonia + Oxalate. Oxamate + H2O <=> Oxalate + Ammonia (R11617, EC 3.5.1.126). Catalysed by oxamate amidohydrolase: VK055_0721.
- 3,24-Dioxocholest-4-en-26-oyl-CoA <=> 3-Oxochol-4-en-24-oyl-CoA. 3,24-Dioxocholest-4-en-26-oyl-CoA + CoA <=> 3-Oxochol-4-en-24-oyl-CoA + Propanoyl-CoA (R13467, EC 2.3.1.16). Catalysed by acetyl-CoA acyltransferase: fadA, fadI.
- 3,22-Dioxochol-4-en-24-oyl-CoA <=> 3-Oxopregnene-20-carboxyl-CoA. 3,22-Dioxochol-4-en-24-oyl-CoA + CoA <=> 3-Oxopregnene-20-carboxyl-CoA + Acetyl-CoA (R13471, EC 2.3.1.16). Catalysed by acetyl-CoA acyltransferase: fadA, fadI.
- 3-[(3aS,4S,5R,7aS)-5-Hydroxy-7a-methyl-1-oxooctahydro-1H-inden-4-yl]-3-oxopropanoyl-CoA <=> (3aS,4S,5R,7aS)-5-Hydroxy-7a-methyl-1-oxooctahydro-1H-indene-4-carboxyl-CoA + Acetyl-CoA. 3-[(3aS,4S,5R,7aS)-5-Hydroxy-7a-methyl-1-oxooctahydro-1H-inden-4-yl]-3-oxopropanoyl-CoA + CoA <=> (3aS,4S,5R,7aS)-5-Hydroxy-7a-methyl-1-oxooctahydro-1H-indene-4-carboxyl-CoA + Acetyl-CoA (R13479, EC 2.3.1.16). Catalysed by acetyl-CoA acyltransferase: fadA, fadI.
- 9-Carboxy-6-methyl-3,7-dioxononanoyl-CoA <=> 7-Carboxy-4-methyl-5-oxoheptanoyl-CoA. 9-Carboxy-6-methyl-3,7-dioxononanoyl-CoA + CoA <=> 7-Carboxy-4-methyl-5-oxoheptanoyl-CoA + Acetyl-CoA (R13483, EC 2.3.1.16). Catalysed by acetyl-CoA acyltransferase: fadA, fadI.

## Other genes on the map
- fucU (VK055_4356): L-fucose mutarotase [K02431; EC 5.1.3.29]
- fdx (VK055_4644): ferredoxin, 2Fe-2S type, ISC system [K04755]
- VK055_4269: cupin 2, conserved barrel domain protein [K26933; EC 4.2.99.25]

The pathway described above: Microbial metabolism in diverse environments - Klebsiella pneumoniae subsp. pneumoniae ATCC 43816 KPPR1
KEGG pathway kpt01120

## Modules complete in this genome
- Pentose phosphate pathway (Pentose phosphate cycle) (M00004)
- Pentose phosphate pathway, oxidative phase, glucose-6P => ribulose-5P (M00006)
- Pentose phosphate pathway, non-oxidative phase, fructose-6P => ribose-5P (M00007)
- Entner-Doudoroff pathway, glucose-6P => glyceraldehyde-3P + pyruvate (M00008)
- Assimilatory sulfate reduction, sulfate => H2S (M00176)
- Homoprotocatechuate degradation, homoprotocatechuate => 2-oxohept-3-enedioate (M00533)
- Trans-cinnamate degradation, trans-cinnamate => acetyl-CoA (M00545)
- Ascorbate degradation, ascorbate => D-xylulose-5P (M00550)
- Assimilatory nitrate reduction, nitrate => ammonia (M00531)
- Dissimilatory nitrate reduction, nitrate => ammonia (M00530)
- Benzoate degradation, benzoate => catechol / methylbenzoate => methylcatechol (M00551)
- Catechol ortho-cleavage, catechol => 3-oxoadipate (M00568)
- Galacturonate degradation, bacteria, galacturonate => pyruvate + glyceraldehyde-3P (M00631)
- Phosphate acetyltransferase-acetate kinase pathway, acetyl-CoA => acetate (M00579)
- CAM (Crassulacean acid metabolism), dark (M00168)
- Phenylacetate degradation, phenylaxetate => acetyl-CoA/succinyl-CoA (M00878)
- Lysine degradation, bacteria, L-lysine => succinate (M00956)

## Related pathways
- Glycolysis / Gluconeogenesis; Citrate cycle (TCA cycle); Pentose phosphate pathway; Pentose and glucuronate interconversions; Fructose and mannose metabolism; Ascorbate and aldarate metabolism; Purine metabolism; Glycine, serine and threonine metabolism; Lysine biosynthesis; Lysine degradation; Tyrosine metabolism; Phenylalanine metabolism; Chlorocyclohexane and chlorobenzene degradation; Benzoate degradation; Fluorobenzoate degradation; Phosphonate and phosphinate metabolism; Inositol phosphate metabolism; Pyruvate metabolism; Dioxin degradation; Xylene degradation; Toluene degradation; Chloroalkane and chloroalkene degradation; Naphthalene degradation; Aminobenzoate degradation; Glyoxylate and dicarboxylate metabolism; Nitrotoluene degradation; Styrene degradation; Methane metabolism; Carbon fixation by Calvin cycle; Other carbon fixation pathways; Vitamin B6 metabolism; Nicotinate and nicotinamide metabolism; Pinene, camphor and geraniol degradation; Nitrogen metabolism; Sulfur metabolism; Caprolactam degradation; Steroid degradation
